Cardiolipin Biosynthesis CL(18:1(9Z)/22:5(4Z,7Z,10Z,13Z,16Z)/16:1(9Z)/20:5(5Z,8Z,11Z,14Z,17Z)) (PW299014)

Organism: Mus musculus
Category: Metabolic
Propagated by homology from PW217642

Reactions among these elements
1. Dihydroxyacetone phosphate + NADH => Glycerol 3-phosphate + NAD; catalyst: Glycerol-3-phosphate dehydrogenase [NAD(+)], cytoplasmic (Gpd1)
2. Oleoyl-CoA + Glycerol 3-phosphate => Coenzyme A + LysoPA(18:1(9Z)/0:0); catalyst: Glycerol-3-phosphate acyltransferase (Gpam), glycerol-3-phosphate acyltransferase
3. LysoPA(18:1(9Z)/0:0) + Osbondoyl-CoA => PA(18:1(9Z)/22:5(4Z,7Z,10Z,13Z,16Z)) + Coenzyme A; catalyst: 1-Acyl-sn-glycerol-3-phosphate acyltransferase epsilon (Agpat5)
4. Cytidine triphosphate + PA(18:1(9Z)/22:5(4Z,7Z,10Z,13Z,16Z)) => Pyrophosphate + CDP-DG(18:1(9Z)/22:5(4Z,7Z,10Z,13Z,16Z)); catalyst: Phosphatidate cytidylyltransferase 2 (Cds2)
5. CDP-DG(18:1(9Z)/22:5(4Z,7Z,10Z,13Z,16Z)) + Glycerol 3-phosphate => PGP(18:1(9Z)/22:5(4Z,7Z,10Z,13Z,16Z)) + Cytidine monophosphate; catalyst: CDP-diacylglycerol--glycerol-3-phosphate 3-phosphatidyltransferase, mitochondrial (Pgs1)

Proteins
Glycerol-3-phosphate dehydrogenase [NAD(+)], cytoplasmic (Gpd1, P13707); Glycerol-3-phosphate dehydrogenase [NAD(+)], cytoplasmic (Gpd1, Q5DTS5); 1-Acyl-sn-glycerol-3-phosphate acyltransferase epsilon (Agpat5, Q9D1E8); 1-acyl-sn-glycerol-3-phosphate acyltransferase epsilon (Agpat5, Q8CGN6); Phosphatidate cytidylyltransferase 2 (Cds2, Q99L43); Phosphatidate cytidylyltransferase 2 (Cds2, Q6NSU1); CDP-diacylglycerol--glycerol-3-phosphate 3-phosphatidyltransferase, mitochondrial (Pgs1, Q8BHF7); CDP-diacylglycerol--glycerol-3-phosphate 3-phosphatidyltransferase, mitochondrial (Pgs1, Q8R4R7); Phosphatidylglycerophosphatase and protein-tyrosine phosphatase 1 (Ptpmt1, Q66GT5); Phosphatidylglycerophosphatase and protein-tyrosine phosphatase 1 (Ptpmt1, Q9D622); Glycerol-3-phosphate acyltransferase; Cardiolipin synthase

Genes in the diagram
Gpam, Crls1

Metabolites
CDP-DG(16:1(9Z)/20:5(5Z,8Z,11Z,14Z,17Z)); CDP-DG(18:1(9Z)/22:5(4Z,7Z,10Z,13Z,16Z)); Coenzyme A; Cytidine monophosphate; Cytidine triphosphate; Dihydroxyacetone phosphate; Glycerol 3-phosphate; Hydrogen Ion; LysoPA(18:1(9Z)/0:0); NAD; NADH; Oleoyl-CoA; Osbondoyl-CoA; PA(18:1(9Z)/22:5(4Z,7Z,10Z,13Z,16Z)); PG(16:0/16:0); PGP(18:1(9Z)/22:5(4Z,7Z,10Z,13Z,16Z)); Phosphate; Pyrophosphate; Water

Description
Cardiolipin (CL) is an important component of the inner mitochondrial membrane where it constitutes about 20% of the total lipid composition. It is essential for the optimal function of numerous enzymes that are involved in mitochondrial energy metabolism (Wikipedia). Cardiolipin biosynthesis occurs mainly in the mitochondria, but there also exists an alternative synthesis route for CDP-diacylglycerol that takes place in the endoplasmic reticulum. This second route may supplement this pathway. All membrane-localized enzymes are coloured dark green in the image. First, dihydroxyacetone phosphate (or glycerone phosphate) from glycolysis is used by the cytosolic enzyme glycerol-3-phosphate dehydrogenase [NAD(+)] to synthesize sn-glycerol 3-phosphate. Second, the mitochondrial outer membrane enzyme glycerol-3-phosphate acyltransferase esterifies an acyl-group to the sn-1 position of sn-glycerol 3-phosphate to form 1-acyl-sn-glycerol 3-phosphate (lysophosphatidic acid or LPA). Third, the enzyme 1-acyl-sn-glycerol-3-phosphate acyltransferase converts LPA into phosphatidic acid (PA or 1,2-diacyl-sn-glycerol 3-phosphate) by esterifying an acyl-group to the sn-2 position of the glycerol backbone. PA is then transferred to the inner mitochondrial membrane to continue cardiolipin synthesis. Fourth, magnesium-dependent phosphatidate cytidylyltransferase catalyzes the conversion of PA into CDP-diacylglycerol. Fifth, CDP-diacylglycerol--glycerol-3-phosphate 3-phosphatidyltransferase synthesizes phosphatidylglycerophosphate (PGP). Sixth, phosphatidylglycerophosphatase and protein-tyrosine phosphatase dephosphorylates PGP to form phosphatidylglycerol (PG). Last, cardiolipin synthase catalyzes the synthesis of cardiolipin by transferring a phosphatidyl group from a second CDP-diacylglycerol to PG. It requires a divalent metal cation cofactor.